Cardiolipin Biosynthesis CL(16:0/20:4(5Z,8Z,11Z,14Z)/22:6(4Z,7Z,10Z,13Z,16Z,19Z)/18:0) (SMP0281871)

Organism: Mus musculus
Category: Metabolite Pathway / Metabolic

Description
Cardiolipin (CL) is an important component of the inner mitochondrial membrane where it constitutes about 20% of the total lipid composition. It is essential for the optimal function of numerous enzymes that are involved in mitochondrial energy metabolism (Wikipedia). Cardiolipin biosynthesis occurs mainly in the mitochondria, but there also exists an alternative synthesis route for CDP-diacylglycerol that takes place in the endoplasmic reticulum. This second route may supplement this pathway. All membrane-localized enzymes are coloured dark green in the image. First, dihydroxyacetone phosphate (or glycerone phosphate) from glycolysis is used by the cytosolic enzyme glycerol-3-phosphate dehydrogenase [NAD(+)] to synthesize sn-glycerol 3-phosphate. Second, the mitochondrial outer membrane enzyme glycerol-3-phosphate acyltransferase esterifies an acyl-group to the sn-1 position of sn-glycerol 3-phosphate to form 1-acyl-sn-glycerol 3-phosphate (lysophosphatidic acid or LPA). Third, the enzyme 1-acyl-sn-glycerol-3-phosphate acyltransferase converts LPA into phosphatidic acid (PA or 1,2-diacyl-sn-glycerol 3-phosphate) by esterifying an acyl-group to the sn-2 position of the glycerol backbone. PA is then transferred to the inner mitochondrial membrane to continue cardiolipin synthesis. Fourth, magnesium-dependent phosphatidate cytidylyltransferase catalyzes the conversion of PA into CDP-diacylglycerol. Fifth, CDP-diacylglycerol--glycerol-3-phosphate 3-phosphatidyltransferase synthesizes phosphatidylglycerophosphate (PGP). Sixth, phosphatidylglycerophosphatase and protein-tyrosine phosphatase dephosphorylates PGP to form phosphatidylglycerol (PG). Last, cardiolipin synthase catalyzes the synthesis of cardiolipin by transferring a phosphatidyl group from a second CDP-diacylglycerol to PG. It requires a divalent metal cation cofactor.

Reactions among these elements
1. Dihydroxyacetone phosphate + NADH => Glycerol 3-phosphate + NAD; catalysed by Glycerol-3-phosphate dehydrogenase [NAD(+)], cytoplasmic (Gpd1)
2. LysoPA(16:0/0:0) + Arachidonyl-CoA => PA(16:0/20:4(5Z,8Z,11Z,14Z)) + Coenzyme A; catalysed by 1-Acyl-sn-glycerol-3-phosphate acyltransferase epsilon (Agpat5)
3. Cytidine triphosphate + PA(16:0/20:4(5Z,8Z,11Z,14Z)) => Pyrophosphate + CDP-DG(16:0/20:4(5Z,8Z,11Z,14Z)); catalysed by Phosphatidate cytidylyltransferase 2 (Cds2)
4. CDP-DG(16:0/20:4(5Z,8Z,11Z,14Z)) + Glycerol 3-phosphate => PGP(16:0/20:4(5Z,8Z,11Z,14Z)) + Cytidine monophosphate; catalysed by CDP-diacylglycerol--glycerol-3-phosphate 3-phosphatidyltransferase, mitochondrial (Pgs1)

Proteins
Glycerol-3-phosphate dehydrogenase [NAD(+)], cytoplasmic (Gpd1, P13707); Glycerol-3-phosphate dehydrogenase [NAD(+)], cytoplasmic (Gpd1, Q5DTS5); 1-Acyl-sn-glycerol-3-phosphate acyltransferase epsilon (Agpat5, Q9D1E8); 1-acyl-sn-glycerol-3-phosphate acyltransferase epsilon (Agpat5, Q8CGN6); Phosphatidate cytidylyltransferase 2 (Cds2, Q99L43); Phosphatidate cytidylyltransferase 2 (Cds2, Q6NSU1); CDP-diacylglycerol--glycerol-3-phosphate 3-phosphatidyltransferase, mitochondrial (Pgs1, Q8BHF7); CDP-diacylglycerol--glycerol-3-phosphate 3-phosphatidyltransferase, mitochondrial (Pgs1, Q8R4R7); Phosphatidylglycerophosphatase and protein-tyrosine phosphatase 1 (Ptpmt1, Q66GT5); Phosphatidylglycerophosphatase and protein-tyrosine phosphatase 1 (Ptpmt1, Q9D622); Glycerol-3-phosphate acyltransferase; Cardiolipin synthase

Genes in the diagram
Gpam, Crls1

Metabolites
Arachidonyl-CoA; CDP-DG(16:0/20:4(5Z,8Z,11Z,14Z)); CDP-DG(22:6(4Z,7Z,10Z,13Z,16Z,19Z)/18:0); Coenzyme A; Cytidine monophosphate; Cytidine triphosphate; Dihydroxyacetone phosphate; Glycerol 3-phosphate; Hydrogen Ion; LysoPA(16:0/0:0); NAD; NADH; PA(16:0/20:4(5Z,8Z,11Z,14Z)); PG(16:0/16:0); PGP(16:0/20:4(5Z,8Z,11Z,14Z)); Phosphate; Pyrophosphate; Water

References
PMID 3027100, PMID 3755721, PMID 3015943, PMID 1721057, PMID 16682971, PMID 16141072